One subsystem of GCF_017165195.1 (allons42/eBiota), a genome-scale metabolic model of an organism or community that the file does not name: 13 reactions and 18 genes.
The model file names no subsystems; reactions are grouped by the subsystem or pathway that their identifiers have in BiGG, VMH, KEGG or MetaCyc, so a group may be only a fragment of its pathway.

- L-Aspartate 4-semialdehyde + Nicotinamide adenine dinucleotide phosphate + Phosphate <=> 4-Phospho-L-aspartate + H+ + Nicotinamide adenine dinucleotide phosphate - reduced in the cytosol. Aspartate-semialdehyde dehydrogenase (EC 1.2.1.11), encoded by WP_012217299.1.
- L-Aspartate + ATP <=> 4-Phospho-L-aspartate + ADP in the cytosol. Aspartate kinase (EC 2.7.2.4), encoded by WP_006408212.1.
- L-Allo-threonine + Nicotinamide adenine dinucleotide phosphate <=> L-2-Amino-3-oxobutanoate + H+ + Nicotinamide adenine dinucleotide phosphate - reduced in the cytosol. L-allo-threonine dehydrogenase (EC 1.1.1.381), encoded by WP_006401567.1 or WP_206382090.1.
- L-Aspartate 4-semialdehyde + Pyruvate => 2,3-Dihydrodipicolinate + H+ + 2 H2O in the cytosol. Dihydrodipicolinate synthase, encoded by WP_006401923.1 or WP_006405320.1 or WP_206380765.1.
- 2,3-Dihydrodipicolinate + H+ + Nicotinamide adenine dinucleotide phosphate - reduced => Nicotinamide adenine dinucleotide phosphate + 2,3,4,5-Tetrahydrodipicolinate in the cytosol. Dihydrodipicolinate reductase (NADPH) (EC 1.3.1.26), encoded by WP_006407572.1.
- H2O + Succinyl-CoA + 2,3,4,5-Tetrahydrodipicolinate => Coenzyme A + N-Succinyl-2-L-amino-6-oxoheptanedioate in the cytosol. Tetrahydrodipicolinate succinylase (EC 2.3.1.117), encoded by WP_006402635.1.
- 2-Oxoglutarate + N-Succinyl-LL-2,6-diaminoheptanedioate <=> L-Glutamate + N-Succinyl-2-L-amino-6-oxoheptanedioate in the cytosol. Succinyldiaminopimelate transaminase (EC 2.6.1.17), encoded by WP_060146388.1 or WP_206380522.1 or WP_206381699.1.
- ATP + L-Homoserine => ADP + H+ + O-Phospho-L-homoserine in the cytosol. Homoserine kinase (EC 2.7.1.39), encoded by WP_155824693.1.
- H2O + O-Phospho-L-homoserine => Phosphate + L-Threonine in the cytosol. Threonine synthase (EC 4.2.3.1), encoded by WP_206380452.1.
- H2O + N-Succinyl-LL-2,6-diaminoheptanedioate => LL-2,6-Diaminoheptanedioate + Succinate in the cytosol. Succinyl-diaminopimelate desuccinylase (EC 3.5.1.18), encoded by WP_060041527.1.
- LL-2,6-Diaminoheptanedioate <=> Meso-2,6-Diaminoheptanedioate in the cytosol. Diaminopimelate epimerase (EC 5.1.1.7), encoded by WP_006402988.1.
- Meso-2,6-Diaminoheptanedioate + H+ => CO2 + L-Lysine in the cytosol. Diaminopimelate decarboxylase (EC 4.1.1.20), encoded by WP_206381787.1.
- H+ + L-Lysine => 1,5-Diaminopentane + CO2 in the cytosol. Lysine decarboxylase (EC 4.1.1.18), encoded by WP_006398616.1.

Subsystem: Threonine and Lysine Metabolism